5-aminoimidazole ribonucleotide biosynthesis II in an organism or community that the file does not name
Subsystem of filtered-Reactions.tbl (DriesClose/Validation-PaRMMoSaHN), a genome-scale metabolic model of an organism or community that the file does not name. It holds 3 reactions and 3 genes.

- H2O + L-Glutamine + PRPP => H+ + L-Glutamate + PPi + 5-Phosphoribosylamine in the cytosol. 5-phosphoribosylamine:diphosphate phospho-alpha-D-ribosyltransferase (glutamate-amidating) (EC 2.4.2.14), encoded by KMAKEL_01185.
- ATP + Glycine + 5-Phosphoribosylamine => H+ + ADP + Phosphate + GAR in the cytosol. 5-Phospho-D-ribosylamine:glycine ligase (ADP-forming) (EC 6.3.4.13, 6.3.1.3), encoded by KMAKEL_02005.
- ATP + 5'-Phosphoribosylformylglycinamidine => H+ + ADP + Phosphate + AIR in the cytosol. 2-(Formamido)-N1-(5-phosphoribosyl)acetamidine cyclo-ligase (ADP-forming) (EC 6.3.3.1), encoded by KMAKEL_02015.